AGORA 1.03 Listeria monocytogenes FSL R2-561: Reactions with no subsystem
Organism: Listeria monocytogenes FSL R2-561
10 reactions and 24 genes.

reaction | equation | compartment | EC | gene rule | PMID
ATP synthase (four protons for one ATP) | ADP [cytosol] + 4 proton [extracellular space] + hydrogenphosphate [cytosol] -> ATP [cytosol] + Water [cytosol] + 3 proton [cytosol] | several | - | (393126.8.peg.89 or 393126.8.peg.2624) and 393126.8.peg.2622 and 393126.8.peg.2623 and (393126.8.peg.93 or 393126.8.peg.2619) and (393126.8.peg.2620 or 393126.8.peg.92) and (393126.8.peg.2621 or 393126.8.peg.91) and 393126.8.peg.2625 and 393126.8.peg.2618 | -
cytochrome oxidase bd (ubiquinol-8: 2 protons) | 2 proton [cytosol] + 0.5 O2 [cytosol] + Ubiquinol-8 [cytosol] -> Water [cytosol] + 2 proton [extracellular space] + Ubiquinone-8 [cytosol] | several | - | (393126.8.peg.2824 and 393126.8.peg.2823) or ((393126.8.peg.1144 or 393126.8.peg.2821) and (393126.8.peg.2822 or 393126.8.peg.1143)) | -
menaquinol oxidase (7:2 protons) | 4 proton [cytosol] + Menaquinol 7 [cytosol] + 0.5 O2 [cytosol] -> Water [cytosol] + 4 proton [extracellular space] + Menaquinone 7 [cytosol] | several | - | 393126.8.peg.17 and 393126.8.peg.14 and 393126.8.peg.16 and 393126.8.peg.15 | -
Ferricytochrome-c:Fe2+ oxidoreductase | Fe2+ + Ferricytochrome c -> Fe3+ + Ferrocytochrome C | cytosol | - | - | -
biomass205 | 0.0079397 10-Formyltetrahydrofolate + 0.0079397 2-Demethylmenaquinone 8 + 0.0079397 5-Methyltetrahydrofolate + 0.0079397 acyl carrier protein + 0.0018061 Peptidoglycan polymer (n subunits) + 0.0079397 Adenosylcobalamin + 0.0018061 Anteisoheptadecanoyllipoteichoic acid (n=24), linked, unsubstituted + 0.0018061 Anteisoheptadecanoyllipoteichoic acid (n=24), linked, N-acetyl-D-glucosamine + 0.0018061 Anteisoheptadecanoyllipoteichoic acid (n=24), linked, D-alanine substituted + 0.0018061 Anteisoheptadecanoyllipoteichoic acid (n=24), linked, glucose substituted + 0.26756 L-alanine + 0.0079397 S-Adenosyl-L-methionine + 0.1934 L-argininium(1+) + 0.14833 L-asparagine + 0.14833 L-aspartate(1-) + 41.2914 ATP + 0.0079397 calcium(2+) + 0.0079397 Chloride + 0.0085871 cardiolipin (tetraoctadecanoyl, n-C18:0) + 0.0085871 cardiolipin (14-methyl-hexadecanoyl, anteiso-C17) + 0.0085871 cardiolipin (15-methyl-hexadecanoyl, iso-C17) + 0.0079397 Coenzyme A + 0.0079397 Co2+ + 0.026124 CTP + 0.0079397 Cu2+ + 0.056954 L-cysteine + 0.013437 dATP + 0.013437 dCTP + 0.013437 dGTP + DNA replication + 0.013437 dTTP + 0.0079397 Flavin adenine dinucleotide oxidized + 0.0079397 Fe2+ + 0.0079397 Fe3+ + 0.26101 L-glutamine + 0.26101 L-glutamate(1-) + 0.40933 Glycine + 0.0018061 glycerol teichoic acid (n=45), linked, unsubstituted + 0.0018061 glycerol teichoic acid (n=45), linked, D-ala substituted + 0.0018061 glycerol teichoic acid (n=45), linked, glucose substituted + 0.0079397 Reduced glutathione + 0.042403 GTP + 37.16 Water + 0.081948 L-histidine + 0.0018061 Isoheptadecanoyllipoteichoic acid (n=24), linked, unsubstituted + 0.0018061 Isoheptadecanoyllipoteichoic acid (n=24), linked, N-acetyl-D-glucosamine + 0.0018061 Isoheptadecanoyllipoteichoic acid (n=24), linked, D-alanine substituted + 0.0018061 Isoheptadecanoyllipoteichoic acid (n=24), linked, glucose substituted + 0.27043 L-isoleucine + 0.0079397 potassium + 0.34746 L-leucine + 0.3237 L-lysinium(1+) + 0.1135 L-methionine + 0.0079397 magnesium + 0.0079397 Mn2+ + 0.0079397 Menaquinone 8 + 0.0079397 Nicotinamide adenine dinucleotide + 0.0079397 Nicotinamide adenine dinucleotide phosphate + 0.0085871 phosphatidylethanolamine (dioctadecanoyl, n-C18:0) + 0.0085871 Phosphatidylethanolamine (14-methyl-hexadecanoyl, anteiso-C17) + 0.0085871 Phosphatidylethanolamine (15-methyl-hexadecanoyl, iso-C17) + 0.0085871 Phosphatidylglycerol (dioctadecanoyl, n-C18:0) + 0.0085871 Phosphatidylglycerol (14-methyl-hexadecanoyl, anteiso-C17) + 0.0085871 Phosphatidylglycerol (15-methyl-hexadecanoyl, iso-C17) + 0.17619 L-phenylalanine + 0.0079397 Protoheme + 0.16103 L-proline + Protein biosynthesis + 0.0079397 Putrescine + 0.0079397 Pyridoxal 5-phosphate + 0.0079397 Ubiquinone-8 + 0.0079397 Riboflavin + RNA transcription + 0.21675 L-serine + 0.0079397 Siroheme + 0.0079397 sulfate + 0.0079397 Spermidine + 0.0018061 Stearoyllipoteichoic acid (n=24), linked, unsubstituted + 0.0018061 Stearoyllipoteichoic acid (n=24), linked, N-acetyl-D-glucosamine + 0.0018061 Stearoyllipoteichoic acid (n=24), linked, D-alanine substituted + 0.0018061 Stearoyllipoteichoic acid (n=24), linked, glucose substituted + 0.0018061 minor teichoic acid (acetylgalactosamine glucose phosphate, n=30) + 0.0079397 5,6,7,8-Tetrahydrofolate + 0.0079397 Thiamine diphosphate + 0.18684 L-threonine + 0.054496 L-tryptophan + 0.11104 L-tyrosine + 0.0018061 Undecaprenyl diphosphate + 0.028225 UTP + 0.30772 L-valine + 0.0079397 Zinc -> 0.0072242 Peptidoglycan polymer (n-1 subunits) + 41.257 ADP + 0.0079397 apoprotein + Produced biomass + 0.0079397 Cobinamide + 0.0079397 5,6-Dimethylbenzimidazole + 41.257 proton + 41.2491 hydrogenphosphate + 0.18489 Diphosphate | cytosol | - | - | -
hydrogenase (ubiquinone-8: 2 protons) | Hydrogen [cytosol] + 2 proton [cytosol] + Ubiquinone-8 [cytosol] -> 2 proton [extracellular space] + Ubiquinol-8 [cytosol] | several | - | 393126.8.peg.2824 | -
NADH dehydrogenase (ubiquinone-8 ) | proton + Nicotinamide adenine dinucleotide - reduced + Ubiquinone-8 -> Nicotinamide adenine dinucleotide + Ubiquinol-8 | cytosol | - | 393126.8.peg.2473 or 393126.8.peg.104 | -
NADH dehydrogenase (demethylmenaquinone-8 & 0 protons) | 2-Demethylmenaquinone 8 + proton + Nicotinamide adenine dinucleotide - reduced -> 2-Demethylmenaquinol 8 + Nicotinamide adenine dinucleotide | cytosol | - | 393126.8.peg.2473 or 393126.8.peg.104 | -
cytochrome oxidase bd (menaquinol-8: 2 protons) | 2 proton [cytosol] + Menaquinol 8 [cytosol] + 0.5 O2 [cytosol] -> Water [cytosol] + 2 proton [extracellular space] + Menaquinone 8 [cytosol] | several | - | 393126.8.peg.2824 or 393126.8.peg.2823 | -
NADH dehydrogenase (menaquinone-8 & 0 protons) | proton + Menaquinone 8 + Nicotinamide adenine dinucleotide - reduced -> Menaquinol 8 + Nicotinamide adenine dinucleotide | cytosol | - | 393126.8.peg.2473 or 393126.8.peg.104 | -

Genes: 393126.8.peg.89, 393126.8.peg.2624, 393126.8.peg.2622, 393126.8.peg.2623, 393126.8.peg.93, 393126.8.peg.2619, 393126.8.peg.2620, 393126.8.peg.92, 393126.8.peg.2621, 393126.8.peg.91, 393126.8.peg.2625, 393126.8.peg.2618, 393126.8.peg.2824, 393126.8.peg.2823, 393126.8.peg.1144, 393126.8.peg.2821, 393126.8.peg.2822, 393126.8.peg.1143, 393126.8.peg.17, 393126.8.peg.14, 393126.8.peg.16, 393126.8.peg.15, 393126.8.peg.2473, 393126.8.peg.104